One subsystem of SRR9275479.asm1 (Gibbons-Lab/2021_microbiome_course_data), a genome-scale metabolic model of an organism or community that the file does not name: 12 reactions and 11 genes.
The model file names no subsystems; reactions are grouped by the subsystem or pathway that their identifiers have in BiGG, VMH, KEGG or MetaCyc, so a group may be only a fragment of its pathway.

1. Adenylate kinase (Inorganic triphosphate), EC 2.7.4.3
   AMP + Inorganic triphosphate <-> ADP + Diphosphate  (cytosol)
   Genes: k141_28_289

2. Adenylate kinase (Inorganic triphosphate)
   AMP + Inorganic triphosphate <-> ADP + Diphosphate  (cytosol)
   Genes: k141_28_289

3. NCAIR synthetase and NCAIR mutase
   5-amino-1-(5-phospho-D-ribosyl)imidazole + ATP + Bicarbonate -> 5-amino-1-(5-phospho-D-ribosyl)imidazole-4-carboxylate + ADP + H+ + Phosphate  (cytosol)
   Genes: k141_28_112 and k141_28_113

4. Aspartate carbamoyltransferase
   L-Aspartate + Carbamoyl phosphate -> N-Carbamoyl-L-aspartate + H+ + Phosphate  (cytosol)
   Genes: k141_15_52

5. CMP deaminase, EC 3.5.4.12
   CMP + H2O + H+ -> Ammonium + UMP  (cytosol)
   Genes: k141_28_214

6. CTP synthase  NH3, EC 6.3.4.2
   ATP + Ammonium + UTP -> ADP + CTP + 2 H+ + Phosphate  (cytosol)
   Genes: k141_15_105

7. Dihydoorotic acid dehydrogenase NAD
   (S)-Dihydroorotate + NAD+ -> H+ + NADH + Orotate  (cytosol)
   Genes: k141_15_47

8. Glutamyl-tRNA synthetase
   ATP + L-Glutamate + TRNA (Glu) -> AMP + L-Glutamyl-tRNA(Glu) + Diphosphate  (cytosol)
   Genes: k141_35_178

9. 5-Methylcytosine aminohydrolase, EC 3.5.4.1
   5-Methylcytosine + H2O + H+ -> Ammonium + Thymine  (cytosol)
   Genes: k141_18_9

10. NAD kinase dTTP
   DTTP + NAD+ <-> DTDP + NADP+ + H+  (cytosol)
   Genes: k141_32_153

11. Purine-nucleoside phosphorylase (Inosine)
   Inosine + Phosphate <-> Hypoxanthine + Alpha-D-Ribose 1-phosphate  (cytosol)

12. ITP cytidine 5'-phosphotransferase
   Cytidine + ITP -> CMP + IDP + H+  (cytosol)
   Genes: k141_32_4

Subsystem: Nucleotide Metabolism